One subsystem of Latilactobacillus_fuchuensis_ELA214068__testmultiplegenomes.RAST.fbamodel (TheMEMOLab/SalmonMicrobialGenomeAtlas_SMGA), a genome-scale metabolic model of Latilactobacillus fuchuensis: 6 reactions and 5 genes.
The model file names no subsystems; reactions are grouped by the subsystem or pathway that their identifiers have in BiGG, VMH, KEGG or MetaCyc, so a group may be only a fragment of its pathway.

reaction | equation | compartment | EC | gene rule | PMID
Acetyl-CoA:L-glutamate N-acetyltransferase | Acetyl-CoA + L-Glutamate → CoA + H+ + N-Acetyl-L-glutamate | cytosol_0 | 2.3.1.1 | Latilactobacillus_fuchuensis_ELA214068__testmultiplegenomes.RAST.CDS.1424 | -
L-glutamate 5-semialdehyde dehydratase (spontaneous) | L-Glutamate5-semialdehyde → H2O + H+ + 1-Pyrroline-5-carboxylate | cytosol_0 | - | unknown gene | -
N2-Acetyl-L-ornithine amidohydrolase | H2O + N-Acetylornithine ⇌ Acetate + Ornithine | cytosol_0 | 3.5.1.14, 3.5.1.16 | Latilactobacillus_fuchuensis_ELA214068__testmultiplegenomes.RAST.CDS.1723 | -
N-acetyl-L-citrulline amidohydrolase | H2O + N-Acetyl-L-citrulline ⇌ Acetate + Citrulline | cytosol_0 | 3.5.1.16 | Latilactobacillus_fuchuensis_ELA214068__testmultiplegenomes.RAST.CDS.1723 | -
L ornithine ammonia lyase cyclizing L proline forming | Ornithine → NH3 + L-Proline | cytosol_0 | 4.3.1.12 | Latilactobacillus_fuchuensis_ELA214068__testmultiplegenomes.RAST.CDS.1291 | -
Agmatine iminohydrolase | H2O + Agmatine → NH3 + N-Carbamoylputrescine | cytosol_0 | 3.5.3.12 | Latilactobacillus_fuchuensis_ELA214068__testmultiplegenomes.RAST.CDS.923 or Latilactobacillus_fuchuensis_ELA214068__testmultiplegenomes.RAST.CDS.925 | -

Subsystem: Arginine and proline metabolism